Reactions with no subsystem in Cereibacter sphaeroides
Subsystem of Rhodobacter sphaeroides 265 (YiannisVasilas/Project), a genome-scale metabolic model of Cereibacter sphaeroides. It holds 176 reactions and 157 genes.

1. phytoene synthase (RXN0124), EC 2.5.1.32
   Prephytoenediphosphate -> Diphosphate + H + Phytoene  (cytosol)
   Genes: 115_90

2. hydroxyneurosporene synthase (RXN0126), EC 4.2.1.-
   H2O + Anhydrorhodovibrin <-> Rhodovibrin  (cytosol)

3. hydroxyneurosporene synthase (RXN0127), EC 4.2.1.-
   H2O + 3,4-Dihydroanhydrorhodovibrin <-> 3',4'-Dihydrorhodovibrin  (cytosol)

4. hydroxyneurosporene synthase (RXN0128), EC 4.2.1.-
   H2O + Neurosporene <-> Hydroxyneurosporene  (cytosol)

5. methoxyneurosporene dehydrogenase (hydroxyneurosporene desaturase) (RXN0122), EC 1.14.99.-
   FAD + Hydroxyneurosporene <-> FADH2 + Demethylspheroidene  (cytosol)

6. hydroxyneurosporene synthase (RXN0129), EC 4.2.1.-
   H2O + Spheroidene <-> Hydroxyspheroidene  (cytosol)

7. spheroidene monooxygenase (RXN0139), EC 1.-.-.-
   2 Oxygen + 4 H + 2 Reducedferredoxin + Hydroxyspheroidene -> 3 H2O + 2 Oxidizedferredoxin + Hydroxyspheroidenone  (cytosol)

8. spheroidene monooxygenase (RXN0140), EC 1.-.-.-
   2 Oxygen + 4 H + 2 Reducedferredoxin + Spirilloxanthin <-> 3 H2O + 2 Oxidizedferredoxin + 2-Ketospirilloxanthin  (cytosol)

9. spheroidene monooxygenase (RXN0141), EC 1.-.-.-
   2 Oxygen + 4 H + 2 Reducedferredoxin + 2-Ketospirilloxanthin <-> 3 H2O + 2 Oxidizedferredoxin + 2,2'-Diketospirilloxanthin  (cytosol)

10. hydrogenase (RXN0446), EC 1.12.99.6
   Hydrogen + Oxidizedferredoxin <-> 2 H + Reducedferredoxin  (cytosol)
   Genes: 87_41 or 87_40 or 87_38 or 87_37

11. spheroidene monooxygenase (RXN0138), EC 1.-.-.-
   2 Oxygen + 4 H + 2 Reducedferredoxin + Spheroidene -> 3 H2O + 2 Oxidizedferredoxin + Spheroidenone  (cytosol)

12. NADPH-ferredoxin reductase (RXN0510), EC 1.18.1.2
   NADP + H + Reducedferredoxin <-> NADPH + Oxidizedferredoxin  (cytosol)
   Genes: 114_44 or 70_14 or 71_56 or 110_99

13. not defined (RXN0511), EC 1.18.1.3
   NAD + H + Reducedferredoxin <-> NADH + Oxidizedferredoxin  (cytosol)
   Genes: 128_126 or 127_100

14. not defined (RXN0627)
   Bacteriochlorophyllideb + 2 H + Reducedferredoxin <-> Bacteriochlorophyllidea + Oxidizedferredoxin  (cytosol)

15. bacteriochlorophyll/chlorophyll a synthase (RXN0626), EC 2.5.1.62
   Bacteriochlorophyllidea + Phytyldiphosphate <-> Diphosphate + Bacteriochlorophylla  (cytosol)
   Genes: 115_81

16. Biomass (Photo) (RXN1306)
   53.6466 ATP + 0.00214 NAD + 5e-05 NADH + 0.000398 NADPH + 0.000129 NADP + 5.9e-05 CoA + 1e-05 FAD + 5.9e-05 S-Adenosyl-L-methionine + 0.000995 AMP + 5e-05 Acetyl-CoA + 0.063116 GTP + 5.9e-05 Glutathione + 0.0612705 CTP + 5.9e-05 Thiamindiphosphate + 0.029528 UTP + 3e-06 Succinyl-CoA + 0.00299 D-Glucose1-phosphate + 0.010573 dATP + 0.03483 Putrescine + 0.044525 Phosphatidylcholine + 5.9e-05 HemeO + 5.9e-05 Riboflavin + 0.0234682 dCTP + 0.0105867 dGTP + 0.100182 Phosphatidylglycerol + 0.08905 Phosphatidylethanolamine + 0.049752 5-Methyltetrahydrofolate + 0.0236595 dTTP + 0.831653 L-Alanyl-tRNA + 0.169501 L-Lysyl-tRNA + 0.55972 L-Leucyl-tRNA + 0.437777 L-Arginyl-tRNA(Arg) + 0.562159 Glycyl-tRNA(Gly) + 0.160965 L-Methionyl-tRNA + 0.278031 L-Seryl-tRNA(Ser) + 0.459726 L-Valyl-tRNA(Val) + 0.329247 L-Prolyl-tRNA(Pro) + 0.122553 L-Tyrosyl-tRNA(Tyr) + 0.339612 L-Aspartyl-tRNA(Asp) + 0.162794 L-Glutamyl-tRNA(Glu) + 0.138406 L-Histidyl-tRNA(His) + 0.318272 L-Threonyl-tRNA(Thr) + 0.0725563 L-Cysteinyl-tRNA(Cys) + 0.295103 L-Isoleucyl-tRNA(Ile) + 0.144503 L-Asparaginyl-tRNA(Asn) + 0.207304 L-Phenylalanyl-tRNA(Phe) + 0.0640202 L-Tryptophanyl-tRNA(Trp) + 5.9e-05 di-trans,poly-cis-Undecaprenyldiphosphate + 0.0274 [GlcNAc-(1->4)-Mur2Ac(oyl-L-Ala-g-D-Glu-A2pm-D-Ala-D-Ala)]n- + 5.9e-05 2-Octaprenylphenol + 0.407291 Glutaminyl-tRNA + 0.00697 Spermidine + 5.9e-05 Biotinyl-5'-AMP + 0.00142908 Spheroidene + 0.00317621 Bacteriochlorophylla + 0.002783 Cardiolipin + 0.00834 LPS + 0.027828 Sulfoquinovosyldiacylglycerol -> 53.6157 H2O + 53.6157 ADP + 53.6157 Orthophosphate + 0.28447 Diphosphate + 53.6157 H + 0.122553 tRNA(Tyr) + 0.831653 tRNA(Ala) + 0.437777 tRNA(Arg) + 0.339612 tRNA(Asp) + 0.0725563 tRNA(Cys) + 0.162794 tRNA(Glu) + 0.562159 tRNA(Gly) + 0.138406 tRNA(His) + 0.295103 tRNA(Ile) + 0.55972 tRNA(Leu) + 0.169501 tRNA(Lys) + 0.160965 tRNA(Met) + 0.207304 tRNA(Phe) + 0.329247 tRNA(Pro) + 0.278031 tRNA(Ser) + 0.318272 tRNA(Thr) + 0.0640202 tRNA(Trp) + 0.459726 tRNA(Val) + 0.144503 tRNA(Asn) + 0.407291 tRNA(Gln)  (cytosol)

17. chlorophyllide reductase (RXN0672), EC 1.18.-.-
   H2O + ATP + H + Chlorophyllidea + Reducedferredoxin <-> ADP + Orthophosphate + Oxidizedferredoxin + 3-Vinylbacteriochlorophyllidea  (cytosol)

18. chlorophyllide reductase (RXN0673), EC 1.18.-.-
   H2O + ATP + H + Reducedferredoxin + 3-Hydroxyethylchlorophyllidea <-> ADP + Orthophosphate + Oxidizedferredoxin + 3-Hydroxyethylbacteriochlorophyllidea  (cytosol)

19. putative selenocysteine lyase (RXN0838), EC 4.4.1.16
   H + Reducedferredoxin + Selenocysteine <-> L-Alanine + Selenide + Oxidizedferredoxin  (cytosol)
   Genes: 99_8 or 6_20
   KEGG R03598

20. not defined (RXN1346)
   Oxygen + 2 H + Octadecanoyl-[acyl-carrierprotein] + Reducedferredoxin <-> 2 H2O + Oxidizedferredoxin + (11E)-Octadecenoly-[acyl-carrierprotein]  (cytosol)

21. hydroxyneurosporene synthase (RXN0130), EC 4.2.1.-
   H2O + Spheroidenone <-> Hydroxyspheroidenone  (cytosol)

22. Biomass (Aero) (RXN1391)
   48.8796 ATP + 0.00214 NAD + 5e-05 NADH + 0.000398 NADPH + 0.000129 NADP + 5.9e-05 CoA + 1e-05 FAD + 5.9e-05 Pyridoxalphosphate + 5.9e-05 S-Adenosyl-L-methionine + 0.000995 AMP + 5e-05 Acetyl-CoA + 0.0934719 GTP + 5.9e-05 Glutathione + 0.0907388 CTP + 5.9e-05 Thiamindiphosphate + 0.0437295 UTP + 3e-06 Succinyl-CoA + 0.00299 D-Glucose1-phosphate + 0.0185403 dATP + 0.03483 Putrescine + 0.038513 Phosphatidylcholine + 5.9e-05 HemeO + 5.9e-05 Riboflavin + 0.0411528 dCTP + 0.0185643 dGTP + 0.086655 Phosphatidylglycerol + 0.077027 Phosphatidylethanolamine + 5.9e-05 Ubiquinone + 0.049752 5-Methyltetrahydrofolate + 0.0414882 dTTP + 0.817579 L-Alanyl-tRNA + 0.166633 L-Lysyl-tRNA + 0.550248 L-Leucyl-tRNA + 0.430368 L-Arginyl-tRNA(Arg) + 0.552645 Glycyl-tRNA(Gly) + 0.158241 L-Methionyl-tRNA + 0.273326 L-Seryl-tRNA(Ser) + 0.451946 L-Valyl-tRNA(Val) + 0.323675 L-Prolyl-tRNA(Pro) + 0.120479 L-Tyrosyl-tRNA(Tyr) + 0.333865 L-Aspartyl-tRNA(Asp) + 0.160039 L-Glutamyl-tRNA(Glu) + 0.136063 L-Histidyl-tRNA(His) + 0.312886 L-Threonyl-tRNA(Thr) + 0.0713284 L-Cysteinyl-tRNA(Cys) + 0.290109 L-Isoleucyl-tRNA(Ile) + 0.142057 L-Asparaginyl-tRNA(Asn) + 0.203795 L-Phenylalanyl-tRNA(Phe) + 0.0629368 L-Tryptophanyl-tRNA(Trp) + 5.9e-05 di-trans,poly-cis-Undecaprenyldiphosphate + 0.0274 [GlcNAc-(1->4)-Mur2Ac(oyl-L-Ala-g-D-Glu-A2pm-D-Ala-D-Ala)]n- + 0.400398 Glutaminyl-tRNA + 0.00697 Spermidine + 5.9e-05 Biotinyl-5'-AMP + 6.76934e-05 Spheroidenone + 0.002407 Cardiolipin + 0.00834 LPS + 0.024071 Sulfoquinovosyldiacylglycerol -> 48.8341 H2O + 48.8341 ADP + 48.8341 Orthophosphate + 0.28447 Diphosphate + 48.8341 H + 0.120479 tRNA(Tyr) + 0.817579 tRNA(Ala) + 0.430368 tRNA(Arg) + 0.333865 tRNA(Asp) + 0.0713284 tRNA(Cys) + 0.160039 tRNA(Glu) + 0.552645 tRNA(Gly) + 0.136063 tRNA(His) + 0.290109 tRNA(Ile) + 0.550248 tRNA(Leu) + 0.166633 tRNA(Lys) + 0.158241 tRNA(Met) + 0.203795 tRNA(Phe) + 0.323675 tRNA(Pro) + 0.273326 tRNA(Ser) + 0.312886 tRNA(Thr) + 0.0629368 tRNA(Trp) + 0.451946 tRNA(Val) + 0.142057 tRNA(Asn) + 0.400398 tRNA(Gln)  (cytosol)

23. nitrogenase molybdenum-iron protein beta chain (RXN0506), EC 1.18.6.1
   2 H2O + 2 ATP + Reducedferredoxin -> 2 ADP + 2 Orthophosphate + Hydrogen + Oxidizedferredoxin  (cytosol)
   Genes: 6_28 or 6_27 or 6_29 or 115_72 or 58_1 or 66_41 or 6_31 or 6_30

24. nitrogenase molybdenum-iron protein beta chain (RXN0507), EC 1.18.6.1
   16 H2O + 16 ATP + Reducedferredoxin -> 16 ADP + 16 Orthophosphate + 14 H + Hydrogen + Oxidizedferredoxin  (cytosol)
   Genes: 6_28 or 6_27 or 6_29 or 115_72 or 58_1 or 66_41 or 6_31 or 6_30

25. nitrogenase molybdenum-iron protein beta chain (RXN0509), EC 1.18.6.1
   H2O + ATP + H + Reducedferredoxin -> ADP + Orthophosphate + Hydrogen + Oxidizedferredoxin  (cytosol)
   Genes: 6_28 or 6_27 or 6_29 or 115_72 or 58_1 or 66_41 or 6_31 or 6_30

26. citrate lyase (RXN0144), EC 4.1.3.6
   Citrate -> Acetate + Oxaloacetate  (cytosol)
   Genes: 68_29
   KEGG R00362

27. UDP-3-O-[3-hydroxymyristoyl] N-acetylglucosamine deacetylase (RXN0453), EC 3.5.1.-
   H2O + UDP-3-O-(3-hydroxytetradecanoyl)-N-acetylglucosamine <-> Acetate + UDP-3-O-(3-hydroxytetradecanoyl)-D-glucosamine  (cytosol)

28. UDP-3-O-[3-hydroxymyristoyl] glucosamine N-acyltransferase (RXN0454), EC 2.3.1.-
   2 H + Acyl-carrierprotein + UDP-2,3-bis(3-hydroxytetradecanoyl)glucosamine <-> (3R)-3-Hydroxytetradecanoyl-[acyl-carrierprotein] + UDP-3-O-(3-hydroxytetradecanoyl)-D-glucosamine  (cytosol)

29. enoyl-ACP dehydratase (RXN0286), EC 4.2.1.-
   H2O + trans-Tetradec-2-enoyl-[acp] <-> (3R)-3-Hydroxytetradecanoyl-[acyl-carrierprotein]  (cytosol)

30. aconitate hydratase (RXN0147), EC 4.2.1.3
   Citrate <-> Isocitrate  (cytosol)
   Genes: 86_31 or 17_14 or 82_35 or 127_64
   KEGG R01324

31. O-acetylhomoserine sulfhydrylase (RXN0167), EC 2.5.1.49
   Thioredoxin + O-Acetyl-L-serine + Thiosulfate -> Acetate + H + Sulfite + L-Cysteine + Thioredoxindisulfide  (cytosol)
   Genes: 110_9 or 16_21 or 113_24 or 118_42
   KEGG R04859

32. Thiosulfate/sulfite conversion (RXN1310)
   Thiosulfate <-> Sulfur + Sulfite  (cytosol)

33. enoyl-[acyl-carrier-protein] reductase [NADH] (RXN0246), EC 1.3.1.9
   NADH + H + (2E)-Octadecenoyl-[acp] -> NAD + Octadecanoyl-[acyl-carrierprotein]  (cytosol)
   Genes: 11_46

34. enoyl-ACP dehydratase (RXN0281), EC 4.2.1.-
   H2O + But-2-enoyl-[acyl-carrierprotein] <-> (3R)-3-Hydroxybutanoyl-[acyl-carrierprotein]  (cytosol)

35. enoyl-ACP dehydratase (RXN0282), EC 4.2.1.-
   H2O + trans-Hex-2-enoyl-[acp] <-> (R)-3-Hydroxyhexanoyl-[acp]  (cytosol)

36. enoyl-ACP dehydratase (RXN0283), EC 4.2.1.-
   H2O + trans-Oct-2-enoyl-[acp] <-> (3R)-3-Hydroxyoctanoyl-[acyl-carrierprotein]  (cytosol)

37. enoyl-ACP dehydratase (RXN0285), EC 4.2.1.-
   H2O + trans-Dodec-2-enoyl-[acp] <-> (R)-3-Hydroxydodecanoyl-[acp]  (cytosol)

38. enoyl-ACP dehydratase (RXN0287), EC 4.2.1.-
   H2O + trans-Hexadec-2-enoyl-[acp] <-> (3R)-3-Hydroxypalmitoyl-[acyl-carrierprotein]  (cytosol)

39. enoyl-ACP dehydratase (RXN0288), EC 4.2.1.-
   H2O + (2E)-Octadecenoyl-[acp] <-> 3-Hydroxyoctadecanoyl-[acp]  (cytosol)

40. dihydropteroate synthase (RXN0327), EC 2.5.1.15
   4-Aminobenzoate + 2-Amino-7,8-dihydro-4-hydroxy-6-(diphosphooxymethyl)pteridine -> Diphosphate + H + Dihydropteroate  (cytosol)
   Genes: 127_131 or 39_9 or 110_20

41. mannitol dehydrogenase (RXN0338), EC 1.1.1.67
   NAD + Mannitol <-> NADH + H + D-Fructose  (cytosol)
   Genes: 74_15 or 131_71 or 87_26

42. putative fructokinase (RXN0343), EC 2.7.1.4
   ATP + D-Fructose -> ADP + H + D-Fructose6-phosphate  (cytosol)
   Genes: 129_35 or 103_5 or 110_6

43. glucose-6-phosphate isomerase (RXN0415), EC 5.3.1.9
   D-Glucose6-phosphate <-> D-Fructose6-phosphate  (cytosol)
   Genes: 128_13
   KEGG R00771

44. xylose isomerase (RXN0545), EC 5.3.1.5
   D-Glucose <-> D-Fructose  (cytosol)
   Genes: 114_72
   KEGG R00307

45. NADPH-glutathione reductase (RXN0359), EC 1.8.1.7
   NADP + 2 Glutathione <-> NADPH + H + Glutathionedisulfide  (cytosol)
   Genes: 115_2 or 73_119 or 42_18 or 105_50 or 68_21
   KEGG R00094

46. putative glutathione peroxidase (RXN0360), EC 1.11.1.9
   H2O2 + 2 Glutathione -> 2 H2O + Glutathionedisulfide  (cytosol)
   Genes: 143_22

47. choline dehydrogenase (RXN0403), EC 1.1.99.1
   FAD + Choline <-> Betainealdehyde + FADH2  (cytosol)
   Genes: 112_147 or 79_32

48. dimethylglycine dehydrogenase (RXN0405), EC 1.5.99.2
   H2O + FAD + N,N-Dimethylglycine <-> Formaldehyde + Sarcosine + FADH2  (cytosol)

49. 3-methyl-2-oxobutanoate hydroxymethyltransferase (RXN0523), EC 2.1.2.11
   Formaldehyde + 3-Methyl-2-oxobutanoicacid -> 2-Dehydropantoate  (cytosol)
   Genes: 129_46 or 67_42
   KEGG R01216

50. putative PQQ dehydrogenase protein (RXN1398), EC 1.1.99.8
   NAD + Methanol <-> NADH + Formaldehyde + H  (cytosol)

51. not defined (RXN0408)
   H + L-2-Amino-3-oxobutanoicacid -> CO2 + Aminoacetone  (cytosol)
   Genes: none (spontaneous)

52. putative hydroxypyruvate reductase/glycerate kinase (RXN0427), EC 1.1.1.81
   NAD + D-Glycerate <-> NADH + H + Hydroxypyruvate  (cytosol)
   Genes: 144_9 or 120_37 or 133_35 or 109_100 or 107_100 or 65_1 or 132_21 or 71_43 or 109_95

53. histidinol dehydrogenase (RXN0441), EC 1.1.1.23
   H2O + 2 NAD + L-Histidinol <-> 2 NADH + 3 H + L-Histidine  (cytosol)
   Genes: 133_8 or 11_3 or 73_23
   KEGG R01158

54. putative 3-deoxy-D-manno-octulosonic-acid transferase (KDO transferase) (RXN0459), EC 2.-.-.-
   CMP-3-deoxy-D-manno-octulosonate + 2,3,2'3'-Tetrakis(3-hydroxytetradecanoyl)-D-glucosaminyl-1,6-beta-D- <-> CMP + 3 H + 3-Deoxy-D-manno-octulosonyl-lipidIV(A)  (cytosol)

55. putative 3-deoxy-D-manno-octulosonic-acid transferase (KDO transferase) (RXN0460), EC 2.-.-.-
   CMP-3-deoxy-D-manno-octulosonate + 3-Deoxy-D-manno-octulosonyl-lipidIV(A) <-> CMP + H + Di[3-deoxy-D-manno-octulosonyl]-lipidIV(A)  (cytosol)

56. catalase (RXN0472), EC 1.11.1.6
   H2O2 + Methanol -> 2 H2O + Formaldehyde  (cytosol)
   Genes: 143_9 or 128_39
   KEGG R00602

57. D-amino acid dehydrogenase (RXN0498), EC 1.4.99.1
   H2O + FAD + D-Phenylalanine -> NH3 + FADH2 + Phenylpyruvate  (cytosol)

58. amidase (RXN0504), EC 3.5.1.4
   H2O + Acetamide -> NH3 + Acetate  (cytosol)
   Genes: 112_111
   KEGG R00321

59. D-ribulokinase (RXN0547), EC 2.7.1.47
   ATP + D-Ribulose <-> ADP + H + D-Ribulose5-phosphate  (cytosol)

60. ribitol 2-dehydrogenase (RXN0549), EC 1.1.1.56
   NAD + D-Arabitol <-> NADH + H + D-Arabinose  (cytosol)
   Genes: 83_46

61. ribitol 2-dehydrogenase (RXN0552), EC 1.1.1.56
   NAD + Xylitol <-> NADH + H + D-Xylulose  (cytosol)
   Genes: 83_46

62. chorismate mutase (RXN0590), EC 5.4.99.5
   Chorismate <-> Prephenate  (cytosol)
   Genes: 73_102 or 105_58

63. bacteriochlorophyll/chlorophyll a synthase (RXN0625), EC 2.5.1.62
   Bacteriochlorophyllideb + Phytyldiphosphate <-> Diphosphate + Bacteriochlorophyllb  (cytosol)
   Genes: 115_81

64. putative cytochrome oxidase assembly factor (RXN0636)
   Oxygen + HemeO <-> H2O + HemeA  (cytosol)

65. not defined (RXN0639)
   Hydroxymethylbilane -> H2O + UroporphyrinogenI  (cytosol)
   Genes: none (spontaneous)

66. not defined (RXN0676)
   H + (2S)-2-Isopropyl-3-oxosuccinate -> CO2 + 4-Methyl-2-oxopentanoate  (cytosol)
   Genes: none (spontaneous)

67. branched-chain alpha-keto acid dehydrogenase E1 component (RXN1053), EC 1.2.4.4
   H + EnzymeN6-(lipoyl)lysine + 4-Methyl-2-oxopentanoate <-> CO2 + [Dihydrolipoyllysine-residue(2-methylpropanoyl)transferase]  (cytosol)
   Genes: 111_238 or 111_237 or 107_42
   KEGG R01702

68. not defined (RXN1057), EC 2.3.1.168
   CoA + H + [Dihydrolipoyllysine-residue(2-methylpropanoyl)transferase] <-> EnzymeN6-(dihydrolipoyl)lysine + 3-Methylbutanoyl-CoA  (cytosol)
   Genes: 111_239 or 68_23

69. not defined (RXN1055), EC 2.3.1.168
   CoA + [Dihydrolipoyllysine-residue(2-methylpropanoyl)transferase] <-> EnzymeN6-(dihydrolipoyl)lysine + (S)-2-Methylbutanoyl-CoA  (cytosol)
   Genes: 111_239 or 68_23

70. not defined (RXN1056), EC 2.3.1.168
   CoA + H + [Dihydrolipoyllysine-residue(2-methylpropanoyl)transferase] <-> EnzymeN6-(dihydrolipoyl)lysine + 2-Methylpropanoyl-CoA  (cytosol)
   Genes: 111_239 or 68_23

71. not defined (RXN0680)
   (R)-3-Hydroxybutanoyl-CoA -> H2O + Crotonoyl-CoA  (cytosol)
   Genes: none (spontaneous)

72. crotonyl-CoA carboxylase/reductase (RXN0681), EC 1.3.1.8
   NADPH + CO2 + Crotonoyl-CoA <-> NADP + (2S)-Ethylmalonyl-CoA  (cytosol)
   Genes: 127_35 or 115_83 or 128_95

73. methylmalonyl-CoA epimerase/ethylmalonyl-CoA epimerase (RXN0682), EC 5.1.99.1
   (2S)-Ethylmalonyl-CoA <-> (2R)-Ethylmalonyl-CoA  (cytosol)
   Genes: 127_10

74. methylmalonyl-CoA mutase/ethylmalonyl-CoA mutase (RXN0685), EC 5.4.99.2
   (2R)-Ethylmalonyl-CoA <-> (2S)-methylsuccinyl-coA  (cytosol)
   Genes: 113_97 or 79_19 or 68_20

75. Methylsuccinyl-CoA dehydrogenase (RXN0686)
   FAD + (2S)-methylsuccinyl-coA <-> FADH2 + Mesaconyl-CoA  (cytosol)

76. mesaconyl-CoA hydratase (RXN0687), EC 4.2.1.-
   H2O + Mesaconyl-CoA <-> L-erythro-3-Methylmalyl-CoA  (cytosol)

77. crotonyl-CoA carboxylase/reductase (RXN1072), EC 1.3.1.8
   NADPH + H + Crotonoyl-CoA <-> NADP + Butanoyl-CoA  (cytosol)
   Genes: 127_35 or 115_83 or 128_95

78. Malyl-CoA thioesterase (RXN0690)
   H2O + Malyl-CoA -> CoA + H + (S)-Malate  (cytosol)

79. isopropylmalate/homocitrate synthase (RXN0693), EC 2.3.1.182
   Citramalyl-CoA -> Pyruvate + Acetyl-CoA  (cytosol)
   Genes: 6_19 or 133_53 or 111_1

80. L-alanine dehydrogenase (RXN0002), EC 1.4.1.1
   NADPH + NH3 + Pyruvate + H -> H2O + NADP + L-Alanine  (cytosol)
   Genes: 73_119 or 66_18

81. acetyl-CoA carboxylase carboxyltransferase subunit alpha (RXN0271), EC 6.4.1.2
   Acetyl-CoA + H + Carboxybiotin-carboxyl-carrierprotein <-> Malonyl-CoA + Holo-[carboxylase]  (cytosol)
   Genes: 79_26 or 127_130 or 129_28 or 111_215 or 135_8 or 71_58 or 45_32 or 79_21 or 111_111
   KEGG R04386

82. acetyl-CoA carboxylase biotin (RXN0819), EC 6.3.4.14
   ATP + HCO3- + Holo-[carboxylase] <-> ADP + Orthophosphate + H + Carboxybiotin-carboxyl-carrierprotein  (cytosol)
   Genes: 111_215 or 135_8 or 71_58 or 79_21
   KEGG R04385

83. thiolase (RXN0296), EC 2.3.1.16
   Acetyl-CoA + Tetradecanoyl-CoA <-> CoA + 3-Oxopalmitoyl-CoA  (cytosol)
   Genes: 107_102 or 79_14 or 112_45 or 109_7 or 44_21

84. not defined (RXN0694)
   Citramalyl-CoA -> L-erythro-3-Methylmalyl-CoA  (cytosol)

85. phosphotransacetylase (RXN0696), EC 2.3.1.8
   Orthophosphate + Propanoyl-CoA <-> CoA + Propanoylphosphate  (cytosol)
   Genes: 69_9 or 107_3 or 7_4 or 126_40

86. 6,7-dimethyl-8-ribityllumazine synthase (RXN0833), EC 2.5.1.78
   5-Amino-6-(1-D-ribitylamino)uracil + 3,4-Dihydroxy-2-butanone4-phosphate -> 2 H2O + Orthophosphate + H + 6,7-Dimethyl-8-(1-D-ribityl)lumazine  (cytosol)
   Genes: 67_46

87. 2-octaprenylphenol hydroxylase (RXN1020), EC 1.14.13.-
   NADPH + Oxygen + H + 2-Octaprenylphenol -> H2O + NADP + 2-Octaprenyl-6-hydroxyphenol  (cytosol)

88. isopropylmalate isomerase (RXN1032), EC 4.2.1.33
   D-erythro-3-Methylmalate <-> H2O + 2-Methylmaleate  (cytosol)
   Genes: 86_31 or 127_62 or 127_64

89. branched-chain alpha-keto acid dehydrogenase E1 component (RXN1052), EC 1.2.4.4
   H + 3-Methyl-2-oxobutanoicacid + EnzymeN6-(lipoyl)lysine <-> CO2 + [Dihydrolipoyllysine-residue(2-methylpropanoyl)transferase]  (cytosol)
   Genes: 111_238 or 111_237 or 107_42
   KEGG R01701

90. branched-chain alpha-keto acid dehydrogenase E1 component (RXN1054), EC 1.2.4.4
   H + (S)-3-Methyl-2-oxopentanoicacid + EnzymeN6-(lipoyl)lysine <-> CO2 + [Dihydrolipoyllysine-residue(2-methylpropanoyl)transferase]  (cytosol)
   Genes: 111_238 or 111_237 or 107_42
   KEGG R04225

91. crotonyl-CoA carboxylase/reductase (RXN1071), EC 1.3.1.8
   NADPH + CO2 + Propenoyl-CoA -> NADP + (2S)-Methylmalonyl-CoA  (cytosol)
   Genes: 127_35 or 115_83 or 128_95

92. electron transfer flavoprotein-ubiquinone oxidoreductase (RXN1079), EC 1.5.5.1
   Ubiquinone + FADH2 <-> FAD + Ubiquinol  (cytosol)
   Genes: 129_23
   KEGG R04433

93. NADPH-dependent FMN reductase (RXN1080), EC 1.6.5.2
   NADP + ReducedFMN <-> NADPH + FMN + 2 H  (cytosol)
   Genes: 113_5 or 65_46 or 65_2 or 128_9 or 133_60

94. NAD(P)H -dependent quinone oxidoreductase (RXN1081), EC 1.6.5.5
   NADPH + H + Ubiquinone -> NADP + Ubiquinol  (cytosol)
   Genes: 120_20

95. not defined (RXN1089)
   H2O + Hydantoin-5-propionate -> N-Carbamyl-L-glutamate  (cytosol)
   Genes: none (spontaneous)

96. allantoate amidohydrolase (RXN1087), EC 3.5.1.87
   H2O + H + N-Carbamyl-L-glutamate -> CO2 + NH3 + L-Glutamate  (cytosol)
   Genes: 8_5 or 109_96 or 71_51

97. not defined (RXN0331), EC 6.3.2.17
   ATP + L-Glutamate + 10-Formyltetrahydrofolate <-> ADP + Orthophosphate + H + 10-FormyltetrahydrofolylL-glutamate  (cytosol)
   Genes: 127_131 or 112_8 or 110_20
   KEGG R01654

98. cystathionine gamma-synthase (RXN1095), EC 4.4.1.1
   H2O + L-Cystathionine -> NH3 + L-Cysteine + 2-Oxobutanoate  (cytosol)
   Genes: 113_51

99. UDP-2,3-diacylglucosamine hydrolase (RXN1289)
   H2O + UDP-2,3-bis(3-hydroxytetradecanoyl)glucosamine -> 2 H + UMP + 2,3-Bis(3-hydroxytetradecanoyl)-beta-D-glucosaminyl1-phosphate  (cytosol)

100. phytoene dehydrogenase (RXN1319), EC 1.14.99.-
   NAD + Neurosporene <-> NADH + H + Lycopene  (cytosol)

101. hydroxyneurosporene synthase (RXN0125), EC 4.2.1.-
   H2O + Lycopene <-> Rhodopin  (cytosol)

102. methoxyneurosporene dehydrogenase (hydroxyneurosporene desaturase) (RXN0121), EC 1.14.99.-
   FAD + Rhodopin <-> FADH2 + 3,4-Dehydrorhodopin  (cytosol)

103. not defined (RXN1323), EC 6.2.1.3
   ATP + CoA + Hexadecanoicacid -> Diphosphate + AMP + Acyl-CoA  (cytosol)
   Genes: 74_21 or 105_66 or 7_12 or 108_2 or 109_11 or 7_3 or 65_7 or 133_3 or 17_1
   KEGG R00390

104. not defined (RXN1349), EC 6.2.1.3
   ATP + CoA + Octadecanoicacid -> Diphosphate + AMP + Acyl-CoA  (cytosol)
   Genes: 74_21 or 105_66 or 7_12 or 108_2 or 109_11 or 7_3 or 65_7 or 133_3 or 17_1
   KEGG R00390

105. not defined (RXN1350), EC 6.2.1.3
   ATP + CoA + (9Z)-Hexadecenoicacid -> Diphosphate + AMP + Acyl-CoA  (cytosol)
   Genes: 74_21 or 105_66 or 7_12 or 108_2 or 109_11 or 7_3 or 65_7 or 133_3 or 17_1
   KEGG R00390

106. not defined (RXN1351), EC 6.2.1.3
   ATP + CoA + (11E)-Octadecenoicacid -> Diphosphate + AMP + Acyl-CoA  (cytosol)
   Genes: 74_21 or 105_66 or 7_12 or 108_2 or 109_11 or 7_3 or 65_7 or 133_3 or 17_1
   KEGG R00390

107. Lipopolysaccharide biosynthesis (RXN1353)
   3 H2O + 6 ATP + 2 UDP-glucose + Lauroyl-KDO2-lipidIV(A) + 2 Phosphatidylethanolamine + 3 CMP-3-deoxy-D-manno-octulosonate + 3 Sedoheptulose7-phosphate + Tetradecanoyl-[acp] -> 9 ADP + 3 Orthophosphate + 3 Diphosphate + 2 UDP + CMP + 11 H + 2 CDP + Acyl-carrierprotein + 2 1,2-Diacyl-sn-glycerol + LPS  (cytosol)

108. S-adenosylmethionine-diacylglycerol 3-amino-3-carboxypropyl transferase (RXN0369)
   S-Adenosyl-L-methionine + 1,2-Diacyl-sn-glycerol <-> 5'-Methylthioadenosine + Diacylglycerylhomoserine  (cytosol)

109. S-adenosylmethionine-diacylgycerolhomoserine-N-methlytransferase (RXN0370)
   3 S-Adenosyl-L-methionine + Diacylglycerylhomoserine <-> 3 S-Adenosyl-L-homocysteine + Diacylglyceryl-N,N,N-trimethylhomoserine  (cytosol)

110. not defined (RXN1355)
   L-4-Hydroxyglutamatesemialdehyde -> H2O + H + L-1-Pyrroline-3-hydroxy-5-carboxylate  (cytosol)
   Genes: none (spontaneous)

111. not defined (RXN1356)
   L-Glutamate5-semialdehyde -> H2O + H + (S)-1-Pyrroline-5-carboxylate  (cytosol)
   Genes: none (spontaneous)

112. not defined (RXN1357)
   H2O + GTP + H -> NH3 + XTP  (cytosol)
   Genes: none (spontaneous)

113. magnesium-protoporphyrin IX monomethylester oxidative cyclase (Anaerobic) (RXN1397)
   H2O + Magnesiumprotoporphyrinmonomethylester -> 6 H + Divinylprotochlorophyllide  (cytosol)

114. bacteriochlorophyll synthase, 23 kDa subunit (BchJ) (RXN0635)
   NADPH + H + Divinylprotochlorophyllide <-> NADP + Protochlorophyllide  (cytosol)

115. (S,S)-tartrate hydro-lyase (oxaloacetate-forming) (RXN1705), EC 4.2.1.81
   (S,S)-Tartaric acid -> H2O + Oxaloacetate  (cytosol)
   Genes: 120_17
   KEGG R00340

116. Sucrose glucosylmutase (RXN1706), EC 5.4.99.11
   Sucrose <-> Palatinose  (cytosol)
   KEGG R00810

117. hydroxyacid-oxoacid transhydrogenase (RXN1722), EC 1.1.99.24
   2-Oxoglutarate + beta-Hydroxy Butyric Acid <-> Acetoacetate + (R)-2-Hydroxyglutarate  (cytosol)
   KEGG R03225

118. D-galactose:NADP+ 1-oxidoreductase (RXN1725), EC 1.1.1.120
   NADP + D-Galactose <-> NADPH + H + D-Galactonolactone  (cytosol)
   KEGG R07132

119. Glycyl-L-Proline dipeptidase (RXN1732), EC 3.4.13.18
   H2O + Glycyl-L-Proline -> Glycine + L-Proline  (cytosol)
   Genes: 41_15

120. L-Alanyl-Glycine dipeptidase (RXN1733), EC 3.4.13.18
   H2O + L-Alanyl-Glycine -> Glycine + L-Alanine  (cytosol)
   Genes: 41_15

121. Glycyl-L-Aspartic Acid dipeptidase (RXN1734), EC 3.4.13.18
   H2O + Glycyl-L-Aspartic Acid -> Glycine + L-Aspartate  (cytosol)
   Genes: 41_15

122. asparaginase/glutaminase/amidase (RXN1735), EC 3.5.1.4
   H2O + Succinamic Acid -> NH3 + Succinate + H  (cytosol)
   Genes: 112_111

123. asparaginase/glutaminase/amidase (RXN1736), EC 3.5.1.4
   H2O + L-Alaninamide -> NH3 + L-Alanine  (cytosol)
   Genes: 112_111

124. Pyruvate decarboxylase/branched-chain-2-oxoacid decarboxylase (RXN1737), EC 4.1.1.72
   H + 2-Oxopentanoicacid -> CO2 + Butanal  (cytosol)

125. Met-Ala dipeptidase (RXN1739), EC 3.4.13.18
   H2O + Met-Ala -> L-Alanine + L-Methionine  (cytosol)
   Genes: 41_15

126. methionine racemase (RXN1798), EC 5.1.1.2
   L-Methionine <-> D-Methionine  (cytosol)
   KEGG R00655

127. Gly-Met dipeptidase (RXN1740), EC 3.4.13.18
   H2O + Gly-Met -> Glycine + L-Methionine  (cytosol)
   Genes: 41_15

128. Gly-Glu dipeptidase (RXN1741), EC 3.4.13.18
   H2O + Gly-Glu -> L-Glutamate + Glycine  (cytosol)
   Genes: 41_15

129. Gly-Gln dipeptidase (RXN1742), EC 3.4.13.18
   H2O + Gly-Gln -> Glycine + L-Glutamine  (cytosol)
   Genes: 41_15

130. imidazole glycerol phosphate synthase subunit HisH (RXN0436), EC 4.1.3.-
   L-Glutamine + N-(5'-Phospho-D-1'-ribulosylformimino)-5-amino-1-(5''-phospho-D- -> L-Glutamate + H + D-erythro-1-(Imidazol-4-yl)glycerol3-phosphate + 1-(5'-Phosphoribosyl)-5-amino-4-imidazolecarboxamide  (cytosol)

131. Gly-Asn dipeptidase (RXN1743), EC 3.4.13.18
   H2O + Gly-Asn -> Glycine + L-Asparagine  (cytosol)
   Genes: 41_15

132. Asparagine racemase (RXN1758), EC 5.1.1.10
   D-Asparagine <-> L-Asparagine  (cytosol)

133. Ala-Thr dipeptidase (RXN1744), EC 3.4.13.18
   H2O + Ala-Thr -> L-Alanine + L-Threonine  (cytosol)
   Genes: 41_15

134. Ala-Leu dipeptidase (RXN1745), EC 3.4.13.18
   H2O + Ala-Leu -> L-Alanine + L-Leucine  (cytosol)
   Genes: 41_15

135. Ala-His dipeptidase (RXN1746), EC 3.4.13.18
   H2O + Ala-His -> L-Alanine + L-Histidine  (cytosol)
   Genes: 41_15

136. Ala-Glu dipeptidase (RXN1747), EC 3.4.13.18
   H2O + Ala-Glu -> L-Glutamate + L-Alanine  (cytosol)
   Genes: 41_15

137. Ala-Gln dipeptidase (RXN1748), EC 3.4.13.18
   H2O + Ala-Gln -> L-Alanine + L-Glutamine  (cytosol)
   Genes: 41_15

138. Ala-Asp dipeptidase (RXN1749), EC 3.4.13.18
   H2O + Ala-Asp -> L-Alanine + L-Aspartate  (cytosol)
   Genes: 41_15

139. asparaginase/glutaminase/amidase (RXN1751), EC 3.5.1.4
   H2O + D-lactamide -> NH3 + (R)-Lactate  (cytosol)
   Genes: 112_111

140. asparaginase/glutaminase/amidase (RXN1752), EC 3.5.1.4
   H2O + L-lactamide -> NH3 + (S)-Lactate  (cytosol)
   Genes: 112_111

141. Trimetaphosphate hydrolase (RXN1760), EC 3.6.1.2
   H2O + Trimetaphosphate <-> H + Triphosphate  (cytosol)
   Genes: 73_104 or 11_12
   KEGG R02504

142. Triphosphate phosphohydrolase (RXN1759), EC 3.6.1.25
   H2O + Triphosphate -> Orthophosphate + Diphosphate + H  (cytosol)
   KEGG R00138

143. Glycerol-2-phosphate phosphohydrolase (RXN1761), EC 3.1.3.19
   H2O + Glycerol 2-phosphate -> Orthophosphate + H + Glycerol  (cytosol)
   KEGG R01043

144. CTP diphosphate-lyase (cyclizing; 3',5'-cyclic-CMP-forming) (RXN1762), EC 4.6.1.6
   Diphosphate + 3',5'-Cyclic CMP -> CTP  (cytosol)
   KEGG R00574

145. Alkaline phosphatase (RXN1763), EC 3.1.3.1
   H2O + L-Arginine phosphate -> Orthophosphate + L-Arginine  (cytosol)
   Genes: 136_7 or 17_9 or 8_10 or 73_43 or 110_50

146. D-O-Phosphoserine phosphohydrolase (RXN1764), EC 3.1.3.3
   H2O + D-O-Phosphoserine -> Orthophosphate + D-Serine  (cytosol)
   Genes: 107_98 or 45_31
   KEGG R02853

147. Alkaline phosphatase (RXN1765), EC 3.1.3.1
   H2O + Phosphotyrosine -> Orthophosphate + H + L-Tyrosine  (cytosol)
   Genes: 136_7 or 17_9 or 8_10 or 73_43 or 110_50

148. N-Phosphocreatine hydrolase (RXN1766), EC 3.9.1.1
   H2O + Phosphocreatine -> Orthophosphate + Creatine  (cytosol)
   Genes: none (spontaneous)
   KEGG R01882

149. not defined (RXN1783)
   H + 5-Hydroxy-2-oxo-4-ureido-2,5-dihydro-1H-imidazole-5-carboxylate -> CO2 + Allantoin  (cytosol)
   Genes: none (spontaneous)

150. Allantoin amidohydrolase (RXN1753), EC 3.5.2.5
   H2O + Allantoin <-> H + Allantoate  (cytosol)
   Genes: 109_80 or 40_24 or 71_50
   KEGG R02424

151. Polyphosphate phosphohydrolase (RXN1815), EC 3.6.1.11
   H2O + Polyphosphate <-> Orthophosphate  (cytosol)
   Genes: 128_31
   KEGG R03042

152. acylphosphatase (RXN1833), EC 3.6.1.7
   H2O + an acyl phosphate -> Orthophosphate + a fatty acid  (cytosol)
   Genes: 87_39
   KEGG R00539

153. acylphosphatase (RXN1836), EC 3.6.1.7
   H2O + 3-Phospho-D-glyceroylphosphate -> Orthophosphate + 3-Phospho-D-glycerate  (cytosol)
   Genes: 87_39
   KEGG R01515

154. steroid Delta-isomerase (RXN1837), EC 5.3.3.1
   3-Oxo-delta5-steroid -> 3-oxo-Delta(4)-steroid  (cytosol)
   Genes: 115_89 or 73_44
   KEGG R02644

155. peroxidase (RXN1853), EC 1.11.1.7
   H2O2 + Methanol -> 2 H2O + Formaldehyde  (cytosol)
   Genes: 113_64
   KEGG R00602

156. flavin-containing monooxygenase (RXN1858), EC 1.14.13.8
   NADPH + Oxygen + H + N,N-dimethylaniline -> H2O + NADP + N,N-dimethylaniline N-oxide  (cytosol)
   Genes: 115_65
   KEGG R03344

157. flavin-containing monooxygenase (RXN1859), EC 1.14.13.8
   NADPH + Oxygen + H + 1-methyl-4-phenyl-1,2,3,6-tetrahydropyridine -> H2O + NADP + 1-methyl-4-phenyl-1,2,3,6-tetrahydropyridine N-oxide  (cytosol)
   Genes: 115_65
   KEGG R04523

158. glycerophosphodiester phosphodiesterase (RXN1887), EC 3.1.4.46
   H2O + a sn-glycero-3-phosphoester -> sn-Glycerol3-phosphate + a long chain fatty alcohol  (cytosol)
   Genes: 127_95
   KEGG R00857

159. 2-hydroxymuconate-6-semialdehyde hydrolase (RXN1891), EC 3.7.1.9
   H2O + 2-hydroxy-5-methyl-6-oxohexa-2,4-dienoate -> Formate + trans-2-oxohex-4-enoate  (cytosol)
   Genes: 107_6
   KEGG R05296

160. haloacetate dehalogenase (RXN1894), EC 3.8.1.3
   H2O + haloacetic acid -> Glycolate + Halide  (cytosol)
   Genes: 73_10
   KEGG R02336

161. glycolate oxidase (RXN0426), EC 1.1.3.15
   Oxygen + Glycolate -> H2O2 + Glyoxylate  (cytosol)
   Genes: 127_28 or 87_15

162. nebramycin 5' synthase (RXN1908), EC 6.1.2.2
   H2O + ATP + Carbamoylphosphate -> Orthophosphate + Diphosphate + carbamoyl adenylate  (cytosol)
   Genes: 9_56
   KEGG R10541

163. nebramycin 5' synthase (RXN1909), EC 6.1.2.2
   carbamoyl adenylate + tobramycin -> AMP + nebramycin 5'  (cytosol)
   Genes: 9_56
   KEGG R10543

164. nebramycin 5' synthase (RXN1911), EC 6.1.2.2
   carbamoyl adenylate + 6''-O-carbamoylkanamycin A -> AMP + kanamycin A  (cytosol)
   Genes: 9_56
   KEGG R10544

165. nebramycin 5' synthase (RXN1910), EC 6.1.2.2
   H2O + ATP + Carbamoylphosphate + kanamycin A -> Orthophosphate + Diphosphate + AMP + 6''-O-carbamoylkanamycin A  (cytosol)
   Genes: 9_56
   KEGG R10768

166. nebramycin 5' synthase (RXN1912), EC 6.1.2.2
   H2O + ATP + Carbamoylphosphate + tobramycin -> Orthophosphate + Diphosphate + AMP + nebramycin 5'  (cytosol)
   Genes: 9_56
   KEGG R10767

167. nebramycin 5' synthase (RXN1913), EC 6.1.2.2
   H2O + ATP + Carbamoylphosphate + kanamycin B -> Orthophosphate + Diphosphate + AMP + 6''-O-carbamoylkanamycin B  (cytosol)
   Genes: 9_56
   KEGG R11279

168. LHI-RC-LHII (RXN0620)
   2 H + 2 Ferrocytochromec + Ubiquinone + 2 Photon <-> 2 Ferricytochromec + Ubiquinol  (cytosol)

169. thiosulfate:ferricytochrome-c oxidoreductase (RXN1770), EC 1.8.2.2
   2 Ferricytochromec + 2 Thiosulfate <-> 2 Ferrocytochromec + Tetrathionate  (cytosol)
   KEGG R00029

170. nitrite reductase (NO-forming) (RXN1827), EC 1.7.2.1
   Oxygen + 4 H + 4 Ferrocytochromec -> 2 H2O + 4 Ferricytochromec  (cytosol)
   Genes: 133_56 or 111_142
   KEGG R00081

171. nitrite reductase (NO-forming) (RXN1826), EC 1.7.2.1
   H2O + Nitricoxide + ferricytochrome c2 -> H + Nitrite + ferrocytochrome c2  (cytosol)
   Genes: 133_56 or 111_142
   KEGG R00784

172. nitrite reductase (NO-forming) (RXN1828), EC 1.7.2.1
   Oxygen + 4 ferrocytochrome c2 -> 2 H2O + 4 ferricytochrome c2  (cytosol)
   Genes: 133_56 or 111_142
   KEGG R00082

173. nitrite reductase (NO-forming) (RXN1829), EC 1.7.2.1
   2 H2O + 2 Nitricoxide + A -> 2 Nitrite + AH2  (cytosol)
   Genes: 133_56 or 111_142
   KEGG R00280

174. gluconate 2-dehydrogenase (acceptor) (RXN1850), EC 1.1.99.3
   D-Gluconicacid + AH2 -> 2-Keto-D-gluconicacid + A  (cytosol)
   Genes: 128_44
   KEGG R01742

175. peroxidase (RXN1852), EC 1.11.1.7
   H2O2 + A -> 2 H2O + AH2  (cytosol)
   Genes: 113_64
   KEGG R03532

176. prostaglandin-endoperoxide synthase (RXN1861), EC 1.14.99.1
   2 Oxygen + A + (5Z,8Z,11Z,14Z)-eicosatetraenoate -> H2O + AH2 + prostaglandin H2  (cytosol)
   Genes: 113_64
   KEGG R01599